Cardiolipin Biosynthesis CL(i-13:0/a-13:0/i-19:0/i-16:0)[rac] (SMP0357726)

Organism: Homo sapiens
Category: Metabolite Pathway / Metabolic

Summary:
Cardiolipin (CL) is an important component of the inner mitochondrial membrane where it constitutes about 20% of the total lipid composition. It is essential for the optimal function of numerous enzymes that are involved in mitochondrial energy metabolism (Wikipedia). Cardiolipin biosynthesis occurs mainly in the mitochondria, but there also exists an alternative synthesis route for CDP-diacylglycerol that takes place in the endoplasmic reticulum. This second route may supplement this pathway. All membrane-localized enzymes are coloured dark green in the image. First, dihydroxyacetone phosphate (or glycerone phosphate) from glycolysis is used by the cytosolic enzyme glycerol-3-phosphate dehydrogenase [NAD(+)] to synthesize sn-glycerol 3-phosphate. Second, the mitochondrial outer membrane enzyme glycerol-3-phosphate acyltransferase esterifies an acyl-group to the sn-1 position of sn-glycerol 3-phosphate to form 1-acyl-sn-glycerol 3-phosphate (lysophosphatidic acid or LPA). Third, the enzyme 1-acyl-sn-glycerol-3-phosphate acyltransferase converts LPA into phosphatidic acid (PA or 1,2-diacyl-sn-glycerol 3-phosphate) by esterifying an acyl-group to the sn-2 position of the glycerol backbone. PA is then transferred to the inner mitochondrial membrane to continue cardiolipin synthesis. Fourth, magnesium-dependent phosphatidate cytidylyltransferase catalyzes the conversion of PA into CDP-diacylglycerol. Fifth, CDP-diacylglycerol--glycerol-3-phosphate 3-phosphatidyltransferase synthesizes phosphatidylglycerophosphate (PGP). Sixth, phosphatidylglycerophosphatase and protein-tyrosine phosphatase dephosphorylates PGP to form phosphatidylglycerol (PG). Last, cardiolipin synthase catalyzes the synthesis of cardiolipin by transferring a phosphatidyl group from a second CDP-diacylglycerol to PG. It requires a divalent metal cation cofactor.

Proteins:
Glycerol-3-phosphate dehydrogenase [NAD(+)], cytoplasmic (GPD1, P21695); 1-Acyl-sn-glycerol-3-phosphate acyltransferase epsilon (AGPAT5, Q9NUQ2); Phosphatidate cytidylyltransferase 2 (CDS2, O95674); CDP-diacylglycerol--glycerol-3-phosphate 3-phosphatidyltransferase, mitochondrial (PGS1, Q32NB8); Phosphatidylglycerophosphatase and protein-tyrosine phosphatase 1 (PTPMT1, Q8WUK0); Cardiolipin synthase (CRLS1, Q9UJA2); Glycerol-3-phosphate acyltransferase

Genes in the diagram:
GPAM

Metabolites:
Anteisotridecanoyl-CoA; CDP-DG(i-13:0/a-13:0); CDP-DG(i-19:0/i-16:0); Coenzyme A; Cytidine monophosphate; Cytidine triphosphate; Dihydroxyacetone phosphate; Glycerol 3-phosphate; Hydrogen Ion; Isotridecanoyl-CoA; LysoPA(i-13:0/0:0); NAD; NADH; PA(i-13:0/a-13:0); PG(16:0/16:0); PGP(i-13:0/a-13:0); Phosphate; Pyrophosphate; Water

Reactions among these elements:
1. Dihydroxyacetone phosphate + NADH => Glycerol 3-phosphate + NAD; enzyme: Glycerol-3-phosphate dehydrogenase [NAD(+)], cytoplasmic (GPD1)
2. Isotridecanoyl-CoA + Glycerol 3-phosphate => Coenzyme A + LysoPA(i-13:0/0:0); enzyme: Glycerol-3-phosphate acyltransferase (GPAM)
3. LysoPA(i-13:0/0:0) + Anteisotridecanoyl-CoA => PA(i-13:0/a-13:0) + Coenzyme A; enzyme: 1-Acyl-sn-glycerol-3-phosphate acyltransferase epsilon (AGPAT5)
4. Cytidine triphosphate + PA(i-13:0/a-13:0) => Pyrophosphate + CDP-DG(i-13:0/a-13:0); enzyme: Phosphatidate cytidylyltransferase 2 (CDS2)
5. CDP-DG(i-13:0/a-13:0) + Glycerol 3-phosphate => PGP(i-13:0/a-13:0) + Cytidine monophosphate; enzyme: CDP-diacylglycerol--glycerol-3-phosphate 3-phosphatidyltransferase, mitochondrial (PGS1)

References:
PMID 16678169, PMID 21173190, PMID 22409430, PMID 16460752, PMID 24549054, PMID 7772607, PMID 14702039, PMID 17974005